# Cardiolipin Biosynthesis CL(14:0/16:1(9Z)/20:1(11Z)/22:0) (PW009222)

Organism: Saccharomyces cerevisiae S288C
Source: YMDB

## Reactions of these enzymes among the pathway's metabolites
1. PA(14:0/16:1(9Z)) + Hydrogen Ion + Cytidine triphosphate => Pyrophosphate + CDP-DG(14:0/16:1(9Z)); enzyme: Phosphatidate cytidylyltransferase (CDS1), Phosphatidate cytidylyltransferase, mitochondrial (TAM41)
2. CDP-DG(14:0/16:1(9Z)) + Glycerol 3-phosphate => PGP(14:0/16:1(9Z)) + Hydrogen Ion + Cytidine monophosphate; enzyme: CDP-diacylglycerol--glycerol-3-phosphate 3-phosphatidyltransferase (PGS1)
3. PGP(14:0/16:1(9Z)) + Water => Phosphate + PG(14:0/16:1(9Z)); enzyme: Phosphatidylglycerophosphatase GEP4, mitochondrial (GEP4)
4. PG(14:0/16:1(9Z)) + CDP-DG(20:1(11Z)/22:0) => Cytidine monophosphate + Hydrogen Ion + CL(14:0/16:1(9Z)/20:1(11Z)/22:0); enzyme: Cardiolipin synthase (CRD1)
5. CL(14:0/16:1(9Z)/20:1(11Z)/22:0) => 1-MLCL(0:0/16:0/16:0/16:0); enzyme: Cld1p (N1P9W4)
6. 2-MLCL(16:0/16:0/16:0/0:0) => CL(14:0/16:1(9Z)/20:1(11Z)/22:0); enzyme: Taz1p (N1NWI7)

## Proteins
Probable 1-acyl-sn-glycerol-3-phosphate acyltransferase (SLC1, YDL052C, P33333); Glycerol-3-phosphate O-acyltransferase 1 (GPT1, YBL011W, P32784); Glycerol-3-phosphate O-acyltransferase 2 (GPT2, YKR067W, P36148); Lysophospholipid acyltransferase (ALE1, YOR175C, Q08548); CDP-diacylglycerol--glycerol-3-phosphate 3-phosphatidyltransferase (PGS1, YCL004W, P25578); Phosphatidate cytidylyltransferase (CDS1, YBR029C, P38221); Cardiolipin synthase (CRD1, YDL142C, Q07560); Lipase 5 (TGL5, YOR081C, Q12043); Lipase 4 (TGL4, YKR089C, P36165); Phosphatidylglycerophosphatase GEP4, mitochondrial (GEP4, YHR100C, P38812); Taz1p (N1NWI7); Cld1p (N1P9W4); Mitochondrial distribution and morphology protein 35 (MDM35, YKL053C-A, O60200); Mitochondrial distribution and morphology protein 10 (MDM10, YAL010C, P18409); Maintenance of mitochondrial morphology protein 1 (MMM1, YLL006W, P41800); Mitochondrial distribution and morphology protein 34 (MDM34, YGL219C, P53083); Phosphatidate cytidylyltransferase, mitochondrial (TAM41, YGR046W, P53230); Protein UPS1, mitochondrial (UPS1, YLR193C, Q05776); Lysophosphatidic acid:oleoyl-CoA acyltransferase 1 (LOA1, YPR139C, Q06508); Mitochondrial distribution and morphology protein 12 (MDM12, YOL009C, Q92328)

## Metabolites
Coenzyme A; Glycerol 3-phosphate; Pyrophosphate; LPA(16:0/0:0); Cytidine triphosphate; Palmityl-CoA; Dihydroxyacetone phosphate; Cytidine monophosphate; NADPH; NADP; hexadec-2-enoyl-CoA; palmitoyl-CoA; hydron; water; phosphate; PA(14:0/16:1(9Z)); PA(16:0/16:1(9Z)); CL(14:0/16:1(9Z)/20:1(11Z)/22:0); 1-MLCL(0:0/16:0/16:0/16:0); 2-MLCL(16:0/16:0/16:0/0:0); CDP-DG(14:0/16:1(9Z)); CDP-DG(20:1(11Z)/22:0); PGP(14:0/16:1(9Z)); PG(14:0/16:1(9Z)); Glycerone phosphate